De Novo Triacylglycerol Biosynthesis TG(20:1(11Z)/20:4(5Z,8Z,11Z,14Z)/20:4(5Z,8Z,11Z,14Z)) (SMP0067646, PW068656)

Organism: Mus musculus
Category: Metabolite Pathway / Metabolic
Propagated by homology from SMP0016011

Description
A triglyceride (TG, triacylglycerol, TAG, or triacylglyceride) is an ester derived from glycerol and three fatty acids. Triglycerides are the main constituents of body fat in humans and other animals, as well as vegetable fat. They are also present in the blood to enable the bidirectional transference of adipose fat and blood glucose from the liver, and are a major component of human skin oils (Wikipedia). De novo biosynthesis of triglycerides is also known as the phosphatidic acid pathway, and it is mainly associated with the liver and adipose tissue. All membrane-localized enzymes are coloured dark green in the image. First, dihydroxyacetone phosphate (or glycerone phosphate) from glycolysis is used by the cytosolic enzyme glycerol-3-phosphate dehydrogenase [NAD(+)] to synthesize sn-glycerol 3-phosphate. Second, the mitochondrial outer membrane enzyme glycerol-3-phosphate acyltransferase esterifies an acyl-group to the sn-1 position of sn-glycerol 3-phosphate to form 1-acyl-sn-glycerol 3-phosphate (lysophosphatidic acid or LPA). The next three steps are localized to the endoplasmic reticulum membrane. The enzyme 1-acyl-sn-glycerol-3-phosphate acyltransferase converts LPA into phosphatidic acid (1,2-diacyl-sn-glycerol 3-phosphate) by esterifying an acyl-group to the sn-2 position of the glycerol backbone. Next, magnesium-dependent phosphatidate phosphatase catalyzes the conversion of phosphatidic acid into diacylglycerol. Last, the enzyme diacylglycerol O-acyltransferase synthesizes triacylglycerol from diacylglycerol and a fatty acyl-CoA.

Proteins
Diacylglycerol O-acyltransferase 1 (Dgat1, Q9Z2A7); Glycerol-3-phosphate acyltransferase 1, mitochondrial (Gpam, Q61586); Phosphatidate phosphatase LPIN1 (Lpin1, Q91ZP3); 1-acyl-sn-glycerol-3-phosphate acyltransferase beta (Agpat2, Q8K3K7); Glycerol-3-phosphate dehydrogenase [NAD(+)], cytoplasmic (Gpd1, P13707)

Metabolites
Arachidonyl-CoA; Coenzyme A; DG(20:1(11Z)/20:4(5Z,8Z,11Z,14Z)/0:0); Dihydroxyacetone phosphate; Glycerol 3-phosphate; Gondoyl-CoA; Hydrogen Ion; LPA(20:1(11Z)/0:0); NAD; NADH; PA(20:1(11Z)/20:4(5Z,8Z,11Z,14Z)); Phosphate; TG(20:1(11Z)/20:4(5Z,8Z,11Z,14Z)/20:4(5Z,8Z,11Z,14Z))[iso3]; Water

Reactions and transport
1. NADH + Dihydroxyacetone phosphate + Hydrogen Ion => NAD + Glycerol 3-phosphate; catalyst: Glycerol-3-phosphate dehydrogenase [NAD(+)], cytoplasmic (Gpd1)
2. Gondoyl-CoA + Glycerol 3-phosphate => Coenzyme A + LPA(20:1(11Z)/0:0); catalyst: Glycerol-3-phosphate acyltransferase 1, mitochondrial (Gpam)
3. Transport: LPA(20:1(11Z)/0:0) [Mitochondrial Outer Membrane] => LPA(20:1(11Z)/0:0) [Endoplasmic Reticulum Membrane]
4. LPA(20:1(11Z)/0:0) + Arachidonyl-CoA => Coenzyme A + PA(20:1(11Z)/20:4(5Z,8Z,11Z,14Z)); catalyst: 1-acyl-sn-glycerol-3-phosphate acyltransferase beta (Agpat2)
5. Water + PA(20:1(11Z)/20:4(5Z,8Z,11Z,14Z)) => DG(20:1(11Z)/20:4(5Z,8Z,11Z,14Z)/0:0) + Phosphate; catalyst: Phosphatidate phosphatase LPIN1 (Lpin1)
6. DG(20:1(11Z)/20:4(5Z,8Z,11Z,14Z)/0:0) + Arachidonyl-CoA => Coenzyme A + TG(20:1(11Z)/20:4(5Z,8Z,11Z,14Z)/20:4(5Z,8Z,11Z,14Z))[iso3]; catalyst: Diacylglycerol O-acyltransferase 1 (Dgat1)

Linked pathways
Glycolysis via Dihydroxyacetone phosphate

References
PMID 8944226, PMID 3027100, PMID 3755721, PMID 3015943, PMID 11792863, PMID 11138012, PMID 16141072